trehalose degradation II (cytosolic) in an organism or community that the file does not name
Subsystem of GCA_006742065.1 (dienerlab/2026_strain_course), a genome-scale metabolic model of an organism or community that the file does not name. It holds 37 reactions and 2 genes.

reaction | equation | compartment | EC | gene rule | PMID
ATP:D-glucose 6-phosphotransferase | D-Glucose + ATP → H+ + ADP + D-glucose-6-phosphate | cytosol | 2.7.1.1, 2.7.1.2 | AP019716_1_2865 | -
ITP:D-glucose 6-phosphotransferase | D-Glucose + ITP → H+ + D-glucose-6-phosphate + IDP | cytosol | 2.7.1.1, 2.7.1.2 | AP019716_1_2865 | -
ATP:D-fructose 6-phosphotransferase | ATP + D-Fructose → H+ + ADP + D-fructose-6-phosphate | cytosol | 2.7.1.4 | AP019716_1_2865 or AP019716_1_3425 | -
ITP:D-fructose 6-phosphotransferase | ITP + D-Fructose → H+ + IDP + D-fructose-6-phosphate | cytosol | 2.7.1.1, 2.7.1.2 | AP019716_1_2865 | -
dATP:D-glucose 6-phosphotransferase | D-Glucose + dATP → H+ + D-glucose-6-phosphate + dADP | cytosol | 2.7.1.1, 2.7.1.2 | AP019716_1_2865 | -
dATP:D-fructose 6-phosphotransferase | D-Fructose + dATP → H+ + D-fructose-6-phosphate + dADP | cytosol | 2.7.1.1, 2.7.1.2 | AP019716_1_2865 | -
ATP:D-mannose 6-phosphotransferase | ATP + D-Mannose → H+ + ADP + D-mannose-6-phosphate | cytosol | 2.7.1.1, 2.7.1.2 | AP019716_1_2865 | -
ITP:D-mannose 6-phosphotransferase | ITP + D-Mannose → H+ + IDP + D-mannose-6-phosphate | cytosol | 2.7.1.1, 2.7.1.2 | AP019716_1_2865 | -
dATP:D-mannose 6-phosphotransferase | dATP + D-Mannose → H+ + D-mannose-6-phosphate + dADP | cytosol | 2.7.1.1, 2.7.1.2 | AP019716_1_2865 | -
ATP:beta-D-glucose 6-phosphotransferase | beta-D-Glucose + ATP → H+ + ADP + beta-D-Glucose 6-phosphate | cytosol | 2.7.1.1, 2.7.1.2 | AP019716_1_2865 | -
ATP:D-glucosamine 6-phosphotransferase | ATP + GLUM → H+ + ADP + D-Glucosamine phosphate | cytosol | 2.7.1.1, 2.7.1.2 | AP019716_1_2865 | -
ITP:D-glucosamine 6-phosphotransferase | ITP + GLUM → H+ + IDP + D-Glucosamine phosphate | cytosol | 2.7.1.1, 2.7.1.2 | AP019716_1_2865 | -
dATP:D-glucosamine 6-phosphotransferase | dATP + GLUM → H+ + D-Glucosamine phosphate + dADP | cytosol | 2.7.1.1, 2.7.1.2 | AP019716_1_2865 | -
ATP:D-hexose 6-phosphotransferase | ATP + D-Hexose → ADP + D-Hexose 6-phosphate | cytosol | 2.7.1.1, 2.7.1.2 | AP019716_1_2865 | -
ITP:D-hexose 6-phosphotransferase | ITP + D-Hexose → IDP + D-Hexose 6-phosphate | cytosol | 2.7.1.1, 2.7.1.2 | AP019716_1_2865 | -
dATP:D-hexose 6-phosphotransferase | dATP + D-Hexose → dADP + D-Hexose 6-phosphate | cytosol | 2.7.1.1, 2.7.1.2 | AP019716_1_2865 | -
ATP:D-hexose 6-phosphotransferase | ATP + Sorbitol → H+ + ADP + Sorbitol 6-phosphate | cytosol | 2.7.1.1, 2.7.1.2 | AP019716_1_2865 | -
ITP:D-hexose 6-phosphotransferase | ITP + Sorbitol → H+ + IDP + Sorbitol 6-phosphate | cytosol | 2.7.1.1, 2.7.1.2 | AP019716_1_2865 | -
dATP:D-hexose 6-phosphotransferase | Sorbitol + dATP → H+ + dADP + Sorbitol 6-phosphate | cytosol | 2.7.1.1, 2.7.1.2 | AP019716_1_2865 | -
ITP:D-glucose 6-phosphotransferase | ITP + ALPHA-D-GLUCOSE → H+ + IDP + 6-O-phosphonato-alpha-D-glucopyranose | cytosol | 2.7.1.1, 2.7.1.2 | AP019716_1_2865 | -
ITP:D-glucose 6-phosphotransferase | beta-D-Glucose + ITP → H+ + IDP + beta-D-Glucose 6-phosphate | cytosol | 2.7.1.1, 2.7.1.2 | AP019716_1_2865 | -
ATP:D-fructose 6-phosphotransferase | ATP + D-Fructose → H+ + ADP + 6-O-phosphonato-beta-D-fructofuranose | cytosol | 2.7.1.4 | AP019716_1_2865 or AP019716_1_3425 | -
ITP:D-fructose 6-phosphotransferase | ITP + D-Fructose → H+ + IDP + 6-O-phosphonato-beta-D-fructofuranose | cytosol | 2.7.1.1, 2.7.1.2 | AP019716_1_2865 | -
dATP:D-glucose 6-phosphotransferase | dATP + ALPHA-D-GLUCOSE → H+ + dADP + 6-O-phosphonato-alpha-D-glucopyranose | cytosol | 2.7.1.1, 2.7.1.2 | AP019716_1_2865 | -
dATP:D-glucose 6-phosphotransferase | beta-D-Glucose + dATP → H+ + dADP + beta-D-Glucose 6-phosphate | cytosol | 2.7.1.1, 2.7.1.2 | AP019716_1_2865 | -
dATP:D-fructose 6-phosphotransferase | D-Fructose + dATP → H+ + dADP + 6-O-phosphonato-beta-D-fructofuranose | cytosol | 2.7.1.1, 2.7.1.2 | AP019716_1_2865 | -
ATP:D-mannose 6-phosphotransferase | ATP + ALPHA-D-MANNOSE → H+ + ADP + D-mannose-6-phosphate | cytosol | 2.7.1.1, 2.7.1.2 | AP019716_1_2865 | -
ATP:D-mannose 6-phosphotransferase | ATP + beta-D-Mannose → H+ + ADP + D-mannose-6-phosphate | cytosol | 2.7.1.1, 2.7.1.2 | AP019716_1_2865 | -
ITP:D-mannose 6-phosphotransferase | ITP + ALPHA-D-MANNOSE → H+ + IDP + D-mannose-6-phosphate | cytosol | 2.7.1.1, 2.7.1.2 | AP019716_1_2865 | -
ITP:D-mannose 6-phosphotransferase | ITP + beta-D-Mannose → H+ + IDP + D-mannose-6-phosphate | cytosol | 2.7.1.1, 2.7.1.2 | AP019716_1_2865 | -
dATP:D-mannose 6-phosphotransferase | dATP + ALPHA-D-MANNOSE → H+ + D-mannose-6-phosphate + dADP | cytosol | 2.7.1.1, 2.7.1.2 | AP019716_1_2865 | -
dATP:D-mannose 6-phosphotransferase | dATP + beta-D-Mannose → H+ + D-mannose-6-phosphate + dADP | cytosol | 2.7.1.1, 2.7.1.2 | AP019716_1_2865 | -
ATP:alpha-D-glucose 6-phosphotransferase | ATP + ALPHA-D-GLUCOSE → H+ + ADP + 6-O-phosphonato-alpha-D-glucopyranose | cytosol | 2.7.1.1, 2.7.1.2 | AP019716_1_2865 | -
ATP:D-glucosamine 6-phosphotransferase | ATP + beta-D-Glucosamine → H+ + ADP + D-Glucosamine phosphate | cytosol | 2.7.1.1, 2.7.1.2 | AP019716_1_2865 | -
ITP:D-glucosamine 6-phosphotransferase | ITP + beta-D-Glucosamine → H+ + IDP + D-Glucosamine phosphate | cytosol | 2.7.1.1, 2.7.1.2 | AP019716_1_2865 | -
dATP:D-glucosamine 6-phosphotransferase | dATP + beta-D-Glucosamine → H+ + D-Glucosamine phosphate + dADP | cytosol | 2.7.1.1, 2.7.1.2 | AP019716_1_2865 | -
ATP:D-fructose 6-phosphotransferase | ATP + FRUCTOSE → H+ + ADP + 6-O-phosphonato-beta-D-fructofuranose | cytosol | 2.7.1.4 | AP019716_1_2865 or AP019716_1_3425 | -

Genes: AP019716_1_2865, AP019716_1_3425